Histidine metabolism in an organism or community that the file does not name
Subsystem of JX_bin_36_pep (JianfengLiu1/Biohydrogen_GEMs_iMeta), a genome-scale metabolic model of an organism or community that the file does not name. It holds 10 reactions and 10 genes.
The model file names no subsystems; reactions are grouped by the subsystem or pathway that their identifiers have in BiGG, VMH, KEGG or MetaCyc, so a group may be only a fragment of its pathway.

1. Phosphoribosylpyrophosphate synthetase, EC 2.7.6.1
   ATP + Alpha-D-Ribose 5-phosphate ⇌ AMP + H+ + 5-Phospho-alpha-D-ribose 1-diphosphate  (cytosol)
   Genes: JX_bin_36_GM001161
   MetaNetX MNXR103215

2. ATP phosphoribosyltransferase, EC 2.4.2.17
   ATP + 5-Phospho-alpha-D-ribose 1-diphosphate → Diphosphate + 1-(5-Phosphoribosyl)-ATP  (cytosol)
   Genes: JX_bin_36_GM001594
   Rhea 18473, 18474; KEGG R01071; MetaNetX MNXR96132

3. Phosphoribosyl-ATP pyrophosphatase, EC 3.6.1.31
   H2O + 1-(5-Phosphoribosyl)-ATP → H+ + Diphosphate + 1-(5-Phosphoribosyl)-AMP  (cytosol)
   Genes: JX_bin_36_GM001597
   Rhea 22828, 22829; KEGG R04035; MetaNetX MNXR103155

4. Phosphoribosyl-AMP cyclohydrolase, EC 3.5.4.19
   H2O + 1-(5-Phosphoribosyl)-AMP → 1-(5-Phosphoribosyl)-5-[(5-phosphoribosylamino)methylideneamino]imidazole-4-carboxamide  (cytosol)
   Genes: JX_bin_36_GM001597
   Rhea 20049, 20050; KEGG R04037; MetaNetX MNXR103154

5. 1-(5-phosphoribosyl)-5-[(5-phosphoribosylamino)methylideneamino)imidazole-4-carboxamide isomerase, EC 5.3.1.16
   1-(5-Phosphoribosyl)-5-[(5-phosphoribosylamino)methylideneamino]imidazole-4-carboxamide ⇌ 5-[(5-phospho-1-deoxyribulos-1-ylamino)methylideneamino]-1-(5-phosphoribosyl)imidazole-4-carboxamide  (cytosol)
   Genes: JX_bin_36_GM001309
   Rhea 15469, 15470; KEGG R04640; MetaNetX MNXR103169

6. Imidazole-glycerol-3-phosphate synthase, EC 2.4.2.-, 4.1.3.-
   L-Glutamine + 5-[(5-phospho-1-deoxyribulos-1-ylamino)methylideneamino]-1-(5-phosphoribosyl)imidazole-4-carboxamide → 5-Amino-1-(5-Phospho-D-ribosyl)imidazole-4-carboxamide + D-erythro-1-(Imidazol-4-yl)glycerol 3-phosphate + L-Glutamate + H+  (cytosol)
   Genes: JX_bin_36_GM001743 or JX_bin_36_GM001744 or (JX_bin_36_GM001743 and JX_bin_36_GM001744)
   Rhea 24793, 24794; KEGG R04558; MetaNetX MNXR100811

7. Imidazoleglycerol-phosphate dehydratase, EC 4.2.1.19
   D-erythro-1-(Imidazol-4-yl)glycerol 3-phosphate → H2O + 3-(Imidazol-4-yl)-2-oxopropyl phosphate  (cytosol)
   Genes: JX_bin_36_GM001596
   Rhea 11040, 11041; KEGG R03457; MetaNetX MNXR100813

8. Histidinol-phosphate transaminase, EC 2.6.1.9
   L-Glutamate + 3-(Imidazol-4-yl)-2-oxopropyl phosphate → 2-Oxoglutarate + L-Histidinol phosphate  (cytosol)
   Genes: JX_bin_36_GM000740
   Rhea 23744, 23745; KEGG R03243; MetaNetX MNXR95852

9. Histidinol-phosphatase, EC 3.1.3.15
   H2O + L-Histidinol phosphate → L-Histidinol + Phosphate  (cytosol)
   Genes: JX_bin_36_GM001756
   Rhea 14465, 14466; KEGG R03013; MetaNetX MNXR100642

10. Histidinol dehydrogenase, EC 1.1.1.23
   H2O + L-Histidinol + 2 NAD+ → 3 H+ + L-Histidine + 2 NADH  (cytosol)
   Genes: JX_bin_36_GM001595
   Rhea 20641, 20642; KEGG R01158; MetaNetX MNXR100587